AGORA2 Staphylococcus epidermidis NIHLM061: genome-scale metabolic model of Staphylococcus epidermidis NIHLM061 (version 2.01)
AGORA2 reconstructs the metabolism of human-associated microbes: drafts from KBase/ModelSEED refined with the DEMETER pipeline (Heinken et al. 2023, PMID 36658342).

The model has 1356 reactions, 1151 metabolites and 812 genes. Metabolites by compartment: cytosol 986, extracellular space 165.

Subsystems (reactions, genes):
- Exchange/demand reaction: 182, 111
- Transport, extracellular: 173, 125
- Glycerophospholipid metabolism: 158, 22
- Fatty acid synthesis: 120, 11
- Cell wall biosynthesis: 79, 32
- Nucleotide interconversion: 64, 32
- Valine, leucine, and isoleucine metabolism: 34, 24
- Glycolysis/gluconeogenesis: 29, 33
- Ubiquinone and other terpenoid-quinone biosynthesis: 24, 10
- Folate metabolism: 24, 18
- Pentose phosphate pathway: 24, 21
- Arginine and proline metabolism: 23, 26
- Pyrimidine synthesis: 23, 14
- Pyruvate metabolism: 22, 26
- Citric acid cycle: 21, 24
- Glycine, serine, alanine, and threonine metabolism: 21, 22
- Methionine and cysteine metabolism: 19, 22
- Peptide metabolism: 18, 3
- Reactions with no subsystem: 16, 22
- Histidine metabolism: 12, 12
- Thiamine metabolism: 12, 18
- CoA synthesis: 11, 10
- Purine synthesis: 11, 12
- Vitamin B2 metabolism: 11, 10
- Phenylalanine metabolism: 11, 12
- Vitamin B12 metabolism: 10, 5
- Heme synthesis: 10, 10
- Purine catabolism: 9, 7
- Tryptophan metabolism: 9, 13
- Fatty acid oxidation: 9, 7
- Aminosugar metabolism: 9, 8
- NAD metabolism: 9, 6
- Lysine metabolism: 8, 11
- Alanine and aspartate metabolism: 8, 8
- Drug metabolism: 7, 5
- Glutamate metabolism: 7, 8
- Terpenoid backbone biosynthesis: 7, 4
- Glyoxylate and dicarboxylate metabolism: 7, 8
- Urea cycle: 6, 5
- Butanoate metabolism: 5, 8
- Biotin metabolism: 5, 6
- Pyrimidine catabolism: 5, 3
- Cholesterol metabolism: 5, 4
- Squalene and cholesterol synthesis: 5, 7
- Fructose and mannose metabolism: 5, 5
- Vitamin B6 metabolism: 4, 6
- Galactose metabolism: 4, 5
- Propanoate metabolism: 4, 5
- Beta-alanine metabolism: 4, 3
- Nucleotide salvage pathway: 4, 4
- Glutathione metabolism: 4, 3
- Sulfur metabolism: 4, 6
- Tyrosine metabolism: 4, 6
- Tetrahydrobiopterin metabolism: 3, 3
- Starch and sucrose metabolism: 3, 1
- Naphthalene degradation: 3, 1
- Inositol phosphate metabolism: 3, 1
- ROS detoxification: 3, 5
- Unassigned: 3, 3
- Polycyclic aromatic hydrocarbon degradation: 2, 1
- Aminobenzoate degradation: 2, 2
- Methane metabolism: 2, 2
- Pentose and glucuronate interconversions: 2, 3
- Oxidative phosphorylation: 2, 5
- tRNA Charging: 2, 2
- Nitrogen metabolism: 2, 1
- Benzoate degradation: 1, 1
- Miscellaneous: 1, 0
- Selenoamino acid metabolism: 1, 1
- Lipoate metabolism: 1, 1
- Others: 1, 1